28133.90 (emmamglass/PATHGENN): Glycine, serine and threonine metabolism
Organism: Prevotella nigrescens
18 reactions and 20 genes.
The model file names no subsystems; reactions are grouped by the subsystem or pathway that their identifiers have in BiGG, VMH, KEGG or MetaCyc, so a group may be only a fragment of its pathway.
Identifiers like spib:G8759_17270 are KEGG genes, often of other species, which seem to stand in for this genome's matching genes.

1. L-Threonine:NAD+ oxidoreductase, EC 1.1.1.103
   NAD + L-Threonine <-> NADH + L-2-Amino-acetoacetate + H+  (cytosol)
   Genes: spib:G8759_17270

2. Acetyl-Coa:Glycine C-Acetyltransferase, EC 2.3.1.29
   Acetyl-CoA + Glycine <-> CoA + L-2-Amino-acetoacetate  (cytosol)
   Genes: pmz:HMPREF0659_A7065 or pit:PIN17_A0742

3. D-Glycerate Dehydrogenase, EC 1.1.1.26, 1.1.1.29, 1.1.1.81
   Glycerate + NAD <-> Hydroxypyruvate + NADH + H+  (cytosol)
   Genes: pit:PIN17_A1380

4. Serine--Glyoxylate Aminotransferase, EC 2.6.1.45
   Glyoxalate + L-Serine <-> Glycine + Hydroxypyruvate  (cytosol)
   Genes: pzh:CX676_03975

5. Glycine-Cleavage Complex (Lipoylprotein), Mitochondrial, EC 1.4.4.2
   Lipoylprotein + Glycine + H+ <-> S-Aminomethyldihydrolipoylprotein + CO2  (cytosol)
   Genes: pit:PIN17_A1429 or pit:PIN17_A1428

6. S-Aminomethyldihydrolipoylprotein:(6S)-Tetrahydrofolate Aminomethyltransferase (Ammonia-Forming), EC 2.1.2.10
   Tetrahydrofolate + S-Aminomethyldihydrolipoylprotein <-> NH3 + 5-10-Methylenetetrahydrofolate + Dihydrolipolprotein  (cytosol)
   Genes: pit:PIN17_A1426

7. 5,10-Methylenetetrahydrofolate:glycine hydroxymethyltransferase, EC 2.1.2.1
   L-Serine + Tetrahydrofolate <-> H2O + Glycine + 5-10-Methylenetetrahydrofolate  (cytosol)
   Genes: pit:PIN17_0073

8. Glycine Transaminase, EC 2.6.1.4, 2.6.1.44
   L-Glutamate + Glyoxalate <-> 2-Oxoglutarate + Glycine  (cytosol)
   Genes: pzh:CX676_03975

9. 3Php Transaminase, EC 2.6.1.52
   phosphoserine + 2-Oxoglutarate <-> 3-Phosphonooxypyruvate + L-Glutamate  (cytosol)
   Genes: pmz:HMPREF0659_A6813

10. Phosphoglycerate Dehydrogenase, EC 1.1.1.95
   NAD + 3-Phosphoglycerate <-> NADH + H+ + 3-Phosphonooxypyruvate  (cytosol)
   Genes: pit:PIN17_A1251

11. dihydrolipoylprotein:NAD+ oxidoreductase, EC 1.8.1.4
   Dihydrolipolprotein + NAD <-> NADH + H+ + Lipoylprotein  (cytosol)
   Genes: pit:PIN17_A1430

12. Serine--Pyruvate Aminotransferase, EC 2.6.1.51
   Pyruvate + L-Serine <-> L-Alanine + Hydroxypyruvate  (cytosol)
   Genes: pzh:CX676_03975

13. Aspartate Kinase, EC 2.7.2.4
   ATP + L-Aspartate <-> 4-Phospho-L-aspartate + ADP  (cytosol)
   Genes: pit:PIN17_A1497

14. Aspartate-Semialdehyde Dehydrogenase, EC 1.2.1.11
   NADPH + H+ + 4-Phospho-L-aspartate <-> L-Aspartate4-semialdehyde + NADP + Phosphate  (cytosol)
   Genes: pit:PIN17_A2024 or kci:CKCE_0405

15. R09800, EC 3.5.4.44
   Ectoine + H2O <-> (2S)-2-acetamido-4-aminobutanoate  (cytosol)
   Genes: pci:PCH70_18590 or htq:FRZ44_08400

16. L-O-Phosphoserine phosphohydrolase, EC 3.1.3.3
   H2O + phosphoserine -> Phosphate + L-Serine  (cytosol)
   Genes: pit:PIN17_A1771

17. Cdp-Diacylglycerol:L-Serine 3-Phosphatidyltransferase, EC 2.7.8.8
   CDP-diacylglycerol + L-Serine <-> CMP + H+ + ps_BS  (cytosol)
   Genes: pit:PIN17_A1939

18. L-Serine Ammonia-Lyase, EC 4.2.1.13, 4.3.1.17, 4.3.1.19
   L-Serine -> NH3 + Pyruvate  (cytosol)
   Genes: pit:PIN17_0351